# Nucleotide metabolism - Proteus appendicitidis
KEGG pathway papp01232
Organism: Proteus appendicitidis (Prokaryotes > Bacteria > Enterobacteria > Proteus)
Projected from a reference pathway through KEGG orthologs, so not all of it need apply to this organism.
Only part of this genome's gene assignments is listed here.
Class: Pathway map

Deoxyribonucleotide biosynthesis, ADP/GDP/CDP/UDP => dATP/dGTP/dCTP/dUTP (module M00053, complete in this genome):
1. ADP => dADP. dADP + Thioredoxin disulfide + H2O <=> Thioredoxin + ADP (R02017, EC 1.17.4.1). Catalysed by ribonucleoside-diphosphate reductase alpha chain: nrdE (QQS39_05120), nrdA (QQS39_12355); ribonucleoside-diphosphate reductase beta chain: nrdF (QQS39_05115), nrdB (QQS39_12360).
2. dADP <=> dATP. ATP + dADP <=> ADP + dATP (R01137, EC 2.7.4.6). Catalysed by nucleoside-diphosphate kinase: ndk (QQS39_12995).
3. New starting compound: GDP => dGDP. dGDP + Thioredoxin disulfide + H2O <=> GDP + Thioredoxin (R02019, EC 1.17.4.1). Catalysed by ribonucleoside-diphosphate reductase alpha chain: nrdE, nrdA; ribonucleoside-diphosphate reductase beta chain: nrdF, nrdB.
4. dGDP <=> dGTP. ATP + dGDP <=> ADP + dGTP (R01857, EC 2.7.4.6). Catalysed by nucleoside-diphosphate kinase: ndk.
5. New starting compound: CDP => dCDP. dCDP + Thioredoxin disulfide + H2O <=> Thioredoxin + CDP (R02024, EC 1.17.4.1). Catalysed by ribonucleoside-diphosphate reductase alpha chain: nrdE, nrdA; ribonucleoside-diphosphate reductase beta chain: nrdF, nrdB.
6. dCDP <=> dCTP. ATP + dCDP <=> ADP + dCTP (R02326, EC 2.7.4.6). Catalysed by nucleoside-diphosphate kinase: ndk.
7. New starting compound: UDP <=> dUDP. dUDP + Thioredoxin disulfide + H2O <=> Thioredoxin + UDP (R02018, EC 1.17.4.1). Catalysed by ribonucleoside-diphosphate reductase alpha chain: nrdE, nrdA; ribonucleoside-diphosphate reductase beta chain: nrdF, nrdB.
8. dUDP <=> dUTP. ATP + dUDP <=> ADP + dUTP (R02331, EC 2.7.4.6). Catalysed by nucleoside-diphosphate kinase: ndk.

Guanine ribonucleotide biosynthesis, IMP => GDP,GTP (module M00050, complete in this genome):
1. IMP => Xanthosine 5'-phosphate. IMP + NAD+ + H2O <=> Xanthosine 5'-phosphate + NADH + H+ (R01130, EC 1.1.1.205). Catalysed by IMP dehydrogenase: guaB (QQS39_10980).
2. Xanthosine 5'-phosphate => GMP. ATP + Xanthosine 5'-phosphate + Ammonia <=> AMP + Diphosphate + GMP (R01230, EC 6.3.5.2). Catalysed by GMP synthase (glutamine-hydrolysing): guaA (QQS39_10975). Alternatively: ATP + Xanthosine 5'-phosphate + L-Glutamine + H2O <=> AMP + Diphosphate + GMP + L-Glutamate (R01231, EC 6.3.5.2). Catalysed by GMP synthase (glutamine-hydrolysing): guaA.
3. GMP <=> GDP. ATP + GMP <=> ADP + GDP (R00332, EC 2.7.4.8). Catalysed by guanylate kinase: gmk (QQS39_17465).
4. GDP <=> GTP. ATP + GDP <=> ADP + GTP (R00330, EC 2.7.4.6). Catalysed by nucleoside-diphosphate kinase: ndk.

Pyrimidine ribonucleotide biosynthesis, UMP => UDP/UTP,CDP/CTP (module M00052, complete in this genome):
1. UMP <=> UDP. ATP + UMP <=> ADP + UDP (R00158, EC 2.7.4.22). Catalysed by uridylate kinase: pyrH (QQS39_15100).
2. UDP <=> UTP. ATP + UDP <=> ADP + UTP (R00156, EC 2.7.4.6). Catalysed by nucleoside-diphosphate kinase: ndk.
3. UTP => CTP. ATP + UTP + Ammonia <=> ADP + Orthophosphate + CTP (R00571, EC 6.3.4.2). Catalysed by CTP synthase: pyrG (QQS39_04285). Alternatively: ATP + UTP + L-Glutamine + H2O <=> ADP + Orthophosphate + CTP + L-Glutamate (R00573, EC 6.3.4.2). Catalysed by CTP synthase: pyrG.
4. CTP <=> CDP. ATP + CDP <=> ADP + CTP (R00570, EC 2.7.4.6). Catalysed by nucleoside-diphosphate kinase: ndk.

Pyrimidine deoxyribonucleotide biosynthesis, UDP => dTTP (module M00938, complete in this genome):
1. UDP <=> dUDP. Reaction R02018 (nrdE, nrdA, nrdF, nrdB), as in step 7 of module M00053.
2. dUDP <=> dUTP. Reaction R02331 (ndk), as in step 8 of module M00053.
3. dUTP => dUMP. dUTP + H2O <=> dUMP + Diphosphate (R02100, EC 3.6.1.23). Catalysed by dUTP diphosphatase: dut (QQS39_00080).
4. dUMP => dTMP. Reaction R02101 or R06613.
5. dTMP => dTDP. ATP + dTMP <=> ADP + dTDP (R02094, EC 2.7.4.9). Catalysed by dTMP kinase: tmk (QQS39_06990).
6. dTDP <=> dTTP. ATP + dTDP <=> ADP + dTTP (R02093, EC 2.7.4.6). Catalysed by nucleoside-diphosphate kinase: ndk.

Adenine ribonucleotide biosynthesis, IMP => ADP,ATP (module M00049, complete in this genome):
1. IMP => N6-(1,2-Dicarboxyethyl)-AMP. Reaction R01135.
2. N6-(1,2-Dicarboxyethyl)-AMP => AMP. N6-(1,2-Dicarboxyethyl)-AMP <=> Fumarate + AMP (R01083, EC 4.3.2.2). Catalysed by adenylosuccinate lyase: purB (QQS39_07095).
3. AMP <=> ADP. ATP + AMP <=> 2 ADP (R00127, EC 2.7.4.3). Catalysed by adenylate kinase: adk (QQS39_14650).
4. ADP <=> ATP. ATP + NDP <=> ADP + Nucleoside triphosphate (R00331, EC 2.7.4.6). Catalysed by nucleoside-diphosphate kinase: ndk.

Adenine ribonucleotide degradation, AMP => Urate (module M00958, partly present):
1. AMP => IMP. Reaction R00181.
2. IMP => Inosine. IMP + H2O <=> Inosine + Orthophosphate (R01126, EC 3.1.3.5). Catalysed by 5'/3'-nucleotidase: surE (QQS39_14855); 5'-nucleotidase / UDP-sugar diphosphatase: ushA (QQS39_14620).
3. From the substrate of step 1: AMP => Adenosine. AMP + H2O <=> Adenosine + Orthophosphate (R00183, EC 3.1.3.5). Catalysed by 5'/3'-nucleotidase: surE; 5'-nucleotidase / UDP-sugar diphosphatase: ushA.
4. Adenosine => Inosine. Adenosine + H2O <=> Inosine + Ammonia (R01560, EC 3.5.4.4). Catalysed by adenosine deaminase: add (QQS39_08720), add (QQS39_08910); purine-nucleoside/S-methyl-5'-thioadenosine phosphorylase / adenosine deaminase: yfiH (QQS39_04990).
5. Inosine <=> Hypoxanthine. Inosine + Orthophosphate <=> Hypoxanthine + alpha-D-Ribose 1-phosphate (R01863, EC 2.4.2.1). Catalysed by purine-nucleoside phosphorylase: deoD (QQS39_15890); purine-nucleoside/S-methyl-5'-thioadenosine phosphorylase / adenosine deaminase: yfiH.
6. Hypoxanthine => Xanthine. Reaction R01768 or R01769.
7. Xanthine => Urate. Reaction R02103 or R02107.

Guanine ribonucleotide degradation, GMP => Urate (module M00959, partly present):
1. GMP => Guanosine. GMP + H2O <=> Guanosine + Orthophosphate (R01227, EC 3.1.3.5). Catalysed by 5'/3'-nucleotidase: surE; 5'-nucleotidase / UDP-sugar diphosphatase: ushA.
2. Guanosine <=> Guanine. Guanosine + Orthophosphate <=> Guanine + alpha-D-Ribose 1-phosphate (R02147, EC 2.4.2.1). Catalysed by purine-nucleoside phosphorylase: deoD; purine-nucleoside/S-methyl-5'-thioadenosine phosphorylase / adenosine deaminase: yfiH.
3. Guanine => Xanthine. Reaction R01676.
4. Xanthine => Urate. Reaction R02103 or R02107.

Further reactions:
  AMP => Adenine. AMP + H2O <=> Adenine + D-Ribose 5-phosphate (R00182, EC 3.2.2.4). Catalysed by pyrimidine/purine-5'-nucleotide nucleosidase: ppnN (QQS39_15170).
  Adenine <=> AMP. AMP + Diphosphate <=> Adenine + 5-Phospho-alpha-D-ribose 1-diphosphate (R00190, EC 2.4.2.7). Catalysed by adenine phosphoribosyltransferase: apt (QQS39_03860).
  Hypoxanthine => IMP. IMP + Diphosphate <=> Hypoxanthine + 5-Phospho-alpha-D-ribose 1-diphosphate (R01132, EC 2.4.2.8). Catalysed by hypoxanthine phosphoribosyltransferase: hpt (QQS39_04000).
  dGTP => Deoxyguanosine. dGTP + H2O <=> Deoxyguanosine + Triphosphate (R01856, EC 3.1.5.1). Catalysed by dGTPase: dgt (QQS39_04255).
  dGMP => Deoxyguanosine. dGMP + H2O <=> Deoxyguanosine + Orthophosphate (R01968, EC 3.1.3.5, 3.1.3.89). Catalysed by 5'/3'-nucleotidase: surE; 5'-nucleotidase: QQS39_07145; 5'-deoxynucleotidase: yfbR (QQS39_12505); 5'-nucleotidase / UDP-sugar diphosphatase: ushA.
  Deoxyguanosine <=> Guanine. Deoxyguanosine + Orthophosphate <=> Guanine + 2-Deoxy-D-ribose 1-phosphate (R01969, EC 2.4.2.1). Catalysed by purine-nucleoside phosphorylase: deoD.
  Guanine => GMP. GMP + Diphosphate <=> Guanine + 5-Phospho-alpha-D-ribose 1-diphosphate (R01229, EC 2.4.2.22, 2.4.2.8). Catalysed by hypoxanthine phosphoribosyltransferase: hpt; xanthine phosphoribosyltransferase: gpt (QQS39_04815).
  dGMP <=> dGDP. ATP + dGMP <=> ADP + dGDP (R02090, EC 2.7.4.8). Catalysed by guanylate kinase: gmk.
  CMP => Cytosine. CMP + H2O <=> Cytosine + D-Ribose 5-phosphate (R00510, EC 3.2.2.10). Catalysed by pyrimidine/purine-5'-nucleotide nucleosidase: ppnN.
  Uracil => UMP. UMP + Diphosphate <=> Uracil + 5-Phospho-alpha-D-ribose 1-diphosphate (R00966, EC 2.4.2.9). Catalysed by uracil phosphoribosyltransferase: upp (QQS39_11140).
  UMP => Uridine. UMP + H2O <=> Uridine + Orthophosphate (R00963, EC 3.1.3.5). Catalysed by 5'/3'-nucleotidase: surE; 5'-nucleotidase / UDP-sugar diphosphatase: ushA.
  Uridine => UMP. ATP + Uridine <=> ADP + UMP (R00964, EC 2.7.1.48). Catalysed by uridine kinase: udk (QQS39_05965).
  UMP => Uracil. UMP + H2O <=> Uracil + D-Ribose 5-phosphate (R12955, EC 3.2.2.10). Catalysed by pyrimidine/purine-5'-nucleotide nucleosidase: ppnN.
  Uridine => UMP. GTP + Uridine <=> GDP + UMP (R00968, EC 2.7.1.48). Catalysed by uridine kinase: udk.
  Uridine <=> Uracil. Uridine + Orthophosphate <=> Uracil + alpha-D-Ribose 1-phosphate (R01876, EC 2.4.2.3). Catalysed by uridine phosphorylase: udp (QQS39_02150).
  CMP => Cytidine. CMP + H2O <=> Cytidine + Orthophosphate (R00511, EC 3.1.3.5). Catalysed by 5'/3'-nucleotidase: surE; 5'-nucleotidase / UDP-sugar diphosphatase: ushA.
  Cytidine => CMP. ATP + Cytidine <=> ADP + CMP (R00513, EC 2.7.1.48). Catalysed by uridine kinase: udk.
  CMP <=> CDP. ATP + CMP <=> ADP + CDP (R00512, EC 2.7.4.25). Catalysed by CMP/dCMP kinase: cmk (QQS39_06305).
  Cytidine => CMP. GTP + Cytidine <=> GDP + CMP (R00517, EC 2.7.1.48). Catalysed by uridine kinase: udk.
  Cytidine => Uridine. Cytidine + H2O <=> Uridine + Ammonia (R01878, EC 3.5.4.5). Catalysed by cytidine deaminase: cdd (QQS39_05940).
  dUMP => dUDP. ATP + dUMP <=> ADP + dUDP (R02098, EC 2.7.4.9). Catalysed by dTMP kinase: tmk.
  dUMP => Deoxyuridine. dUMP + H2O <=> Deoxyuridine + Orthophosphate (R02102, EC 3.1.3.5, 3.1.3.89). Catalysed by 5'/3'-nucleotidase: surE; 5'-nucleotidase: QQS39_07145; 5'-deoxynucleotidase: yfbR; 5'-nucleotidase / UDP-sugar diphosphatase: ushA.
  Deoxyuridine => dUMP. ATP + Deoxyuridine <=> ADP + dUMP (R02099, EC 2.7.1.21). Catalysed by thymidine kinase: QQS39_10655.
  dCMP => Deoxycytidine. dCMP + H2O <=> Deoxycytidine + Orthophosphate (R01664, EC 3.1.3.5, 3.1.3.89). Catalysed by 5'/3'-nucleotidase: surE; 5'-nucleotidase: QQS39_07145; 5'-deoxynucleotidase: yfbR; 5'-nucleotidase / UDP-sugar diphosphatase: ushA.
  dCMP <=> dCDP. ATP + dCMP <=> ADP + dCDP (R01665, EC 2.7.4.25). Catalysed by CMP/dCMP kinase: cmk.
  Deoxycytidine => Deoxyuridine. Deoxycytidine + H2O <=> Deoxyuridine + Ammonia (R02485, EC 3.5.4.5). Catalysed by cytidine deaminase: cdd.
  dCTP => dUTP. dCTP + H2O <=> dUTP + Ammonia (R02325, EC 3.5.4.13). Catalysed by dCTP deaminase: dcd (QQS39_05970).
  dTMP => Thymidine. dTMP + H2O <=> Thymidine + Orthophosphate (R01569, EC 3.1.3.5, 3.1.3.89). Catalysed by 5'/3'-nucleotidase: surE; 5'-nucleotidase: QQS39_07145; 5'-deoxynucleotidase: yfbR; 5'-nucleotidase / UDP-sugar diphosphatase: ushA.
  Thymidine => dTMP. ATP + Thymidine <=> ADP + dTMP (R01567, EC 2.7.1.21). Catalysed by thymidine kinase: QQS39_10655.
  dTMP => Thymine. dTMP + H2O <=> Thymine + 2-Deoxy-D-ribose 1-phosphate (R12956, EC 3.2.2.10). Catalysed by pyrimidine/purine-5'-nucleotide nucleosidase: ppnN.
  Thymidine <=> Thymine. Thymidine + Orthophosphate <=> Thymine + 2-Deoxy-D-ribose 1-phosphate (R01570, EC 2.4.2.4). Catalysed by thymidine phosphorylase: deoA (QQS39_15900).
  dTTP => dTMP. dTTP + H2O <=> dTMP + Diphosphate (R11323, EC 3.6.1.9). Catalysed by nucleoside triphosphate diphosphatase: mazG (QQS39_04280).
  Adenosine <=> Adenine. Adenosine + Orthophosphate <=> Adenine + alpha-D-Ribose 1-phosphate (R01561, EC 2.4.2.1). Catalysed by purine-nucleoside phosphorylase: deoD; purine-nucleoside/S-methyl-5'-thioadenosine phosphorylase / adenosine deaminase: yfiH.
  Xanthine => Xanthosine 5'-phosphate. Xanthosine 5'-phosphate + Diphosphate <=> Xanthine + 5-Phospho-alpha-D-ribose 1-diphosphate (R02142, EC 2.4.2.22, 2.4.2.8). Catalysed by hypoxanthine phosphoribosyltransferase: hpt; xanthine phosphoribosyltransferase: gpt.
  Xanthosine 5'-phosphate => Xanthosine. Xanthosine 5'-phosphate + H2O <=> Xanthosine + Orthophosphate (R02719, EC 3.1.3.5). Catalysed by 5'/3'-nucleotidase: surE; 5'-nucleotidase / UDP-sugar diphosphatase: ushA.
  Xanthosine <=> Xanthine. Xanthosine + Orthophosphate <=> Xanthine + alpha-D-Ribose 1-phosphate (R02297, EC 2.4.2.1). Catalysed by purine-nucleoside phosphorylase: deoD.
  ATP => AMP. ATP + H2O <=> AMP + Diphosphate (R00087, EC 3.6.1.9). Catalysed by nucleoside triphosphate diphosphatase: mazG.
  ATP => dATP. ATP + Formate <=> dATP + CO2 + H2O (R11634, EC 1.1.98.6). Catalysed by ribonucleoside-triphosphate reductase (formate): nrdD (QQS39_01825).
  GTP => GMP. GTP + H2O <=> GMP + Diphosphate (R00426, EC 3.6.1.9). Catalysed by nucleoside triphosphate diphosphatase: mazG.
  GTP => dGTP. GTP + Formate <=> dGTP + CO2 + H2O (R11633, EC 1.1.98.6). Catalysed by ribonucleoside-triphosphate reductase (formate): nrdD.
  UTP => UMP. UTP + H2O <=> UMP + Diphosphate (R00662, EC 3.6.1.9). Catalysed by nucleoside triphosphate diphosphatase: mazG.
  UTP => dUTP. UTP + Formate <=> dUTP + CO2 + H2O (R11635, EC 1.1.98.6). Catalysed by ribonucleoside-triphosphate reductase (formate): nrdD.
  CTP => CMP. CTP + H2O <=> CMP + Diphosphate (R00515, EC 3.6.1.9). Catalysed by nucleoside triphosphate diphosphatase: mazG.
  CTP => dCTP. CTP + Formate <=> dCTP + CO2 + H2O (R11636, EC 1.1.98.6). Catalysed by ribonucleoside-triphosphate reductase (formate): nrdD.
  dIDP <=> dITP. ATP + dIDP <=> ADP + dITP (R03530, EC 2.7.4.6). Catalysed by nucleoside-diphosphate kinase: ndk.
  2'-Deoxyinosine 5'-phosphate => Deoxyinosine. 2'-Deoxyinosine 5'-phosphate + H2O <=> Deoxyinosine + Orthophosphate (R12958, EC 3.1.3.5, 3.1.3.89). Catalysed by 5'/3'-nucleotidase: surE; 5'-nucleotidase: QQS39_07145; 5'-deoxynucleotidase: yfbR; 5'-nucleotidase / UDP-sugar diphosphatase: ushA.
  Deoxyinosine <=> Hypoxanthine. Deoxyinosine + Orthophosphate <=> Hypoxanthine + 2-Deoxy-D-ribose 1-phosphate (R02748, EC 2.4.2.1). Catalysed by purine-nucleoside phosphorylase: deoD.
  XTP => XDP. XTP + H2O <=> XDP + Orthophosphate (R12589, EC 3.6.1.73). Catalysed by inosine/xanthosine triphosphatase: yjjX (QQS39_03135).
  ITP => IDP. ITP + H2O <=> IDP + Orthophosphate (R00719, EC 3.6.1.73). Catalysed by inosine/xanthosine triphosphatase: yjjX.
  IDP <=> ITP. ATP + IDP <=> ADP + ITP (R00722, EC 2.7.4.6). Catalysed by nucleoside-diphosphate kinase: ndk.
  dAMP <=> dADP. ATP + dAMP <=> ADP + dADP (R01547, EC 2.7.4.3). Catalysed by adenylate kinase: adk.
  dAMP => Deoxyadenosine. dAMP + H2O <=> Deoxyadenosine + Orthophosphate (R02088, EC 3.1.3.5, 3.1.3.89). Catalysed by 5'/3'-nucleotidase: surE; 5'-nucleotidase: QQS39_07145; 5'-deoxynucleotidase: yfbR; 5'-nucleotidase / UDP-sugar diphosphatase: ushA.
  Deoxyadenosine => Deoxyinosine. Deoxyadenosine + H2O <=> Deoxyinosine + Ammonia (R02556, EC 3.5.4.4). Catalysed by adenosine deaminase: add.
  Deoxyadenosine <=> Adenine. Deoxyadenosine + Orthophosphate <=> Adenine + 2-Deoxy-D-ribose 1-phosphate (R02557, EC 2.4.2.1). Catalysed by purine-nucleoside phosphorylase: deoD.

Modules complete in this genome:
  Adenine ribonucleotide biosynthesis, IMP => ADP,ATP (M00049)
  Guanine ribonucleotide biosynthesis, IMP => GDP,GTP (M00050)
  Pyrimidine ribonucleotide biosynthesis, UMP => UDP/UTP,CDP/CTP (M00052)
  Deoxyribonucleotide biosynthesis, ADP/GDP/CDP/UDP => dATP/dGTP/dCTP/dUTP (M00053)
  Pyrimidine deoxyribonucleotide biosynthesis, UDP => dTTP (M00938)
